One subsystem of 286636.3 (emmamglass/PATHGENN), a genome-scale metabolic model of Streptococcus pyogenes MGAS10394: 4 reactions and 5 genes.
The model file names no subsystems; reactions are grouped by the subsystem or pathway that their identifiers have in BiGG, VMH, KEGG or MetaCyc, so a group may be only a fragment of its pathway.
The model names genes by KEGG entries, such as sar:SAR0971. These are probably homologs, not this organism's own genes.

reaction | equation | compartment | EC | gene rule | PMID
4-Glutathionyl Cyclophosphamide Hydrolase | Aldophosphamide + GSH <-> 4-Glutathionyl cyclophosphamide + H2O | cytosol | 2.5.1.18 | sar:SAR0971 or spm:spyM18_0974 | -
2-phenyl-1,3-propanediol monocarbamate:NAD+ oxidoreductase | 2-Phenyl-1,3-propanediol monocarbamate + NAD <-> 3-Carbamoyl-2-phenylpropionaldehyde + NADH + H+ | cytosol | 1.1.1.1 | std:SPPN_10495 or spa:M6_Spy0832 or spa:M6_Spy0090 | -
4-hydroxy-5-phenyltetrahydro-1,3-oxazin-2-one:NAD+ oxidoreductase | 4-Hydroxy-5-phenyltetrahydro-1,3-oxazin-2-one + NAD -> 5-Phenyl-1,3-oxazinane-2,4-dione + NADH + H+ | cytosol | 1.1.1.1 | std:SPPN_10495 or spa:M6_Spy0832 or spa:M6_Spy0090 | -
alcophosphamide:NAD+ oxidoreductase | NADH + H+ + Aldophosphamide <-> Alcophosphamide + NAD | cytosol | 1.1.1.1 | std:SPPN_10495 or spa:M6_Spy0832 or spa:M6_Spy0090 | -

Subsystem: Drug metabolism - cytochrome P450